Pathway: Butanoate metabolism - Polaribacter sp. ALD11
KEGG pathway poa00650
Organism: Polaribacter sp. ALD11 (Prokaryotes > Bacteria > Bacteroidota > Polaribacter)
Derived from the reference map by orthology, which does not show that the pathway is active here.
Only part of this genome's gene assignments is listed here.
Class: Metabolism > Carbohydrate metabolism

Reactions
  Acetyl-CoA <=> Acetoacetyl-CoA. 2 Acetyl-CoA <=> CoA + Acetoacetyl-CoA (R00238, EC 2.3.1.9). Catalysed by acetyl-CoA C-acetyltransferase: CW731_06335, CW731_08395.
  (S)-3-Hydroxy-3-methylglutaryl-CoA => Acetoacetate + Acetyl-CoA. (S)-3-Hydroxy-3-methylglutaryl-CoA <=> Acetyl-CoA + Acetoacetate (R01360, EC 4.1.3.4). Catalysed by hydroxymethylglutaryl-CoA lyase: CW731_01860.
  Succinate semialdehyde => Succinate. Succinate semialdehyde + NAD+ + H2O <=> Succinate + NADH + H+ (R00713, EC 1.2.1.16). Catalysed by succinate-semialdehyde dehydrogenase / glutarate-semialdehyde dehydrogenase: CW731_15265.
  Succinate semialdehyde => Succinate. Succinate semialdehyde + NADP+ + H2O <=> Succinate + NADPH + H+ (R00714, EC 1.2.1.16, 1.2.1.79). Catalysed by succinate-semialdehyde dehydrogenase / glutarate-semialdehyde dehydrogenase: CW731_15265.
  Acetoacetate <=> Acetoacetyl-CoA. Succinyl-CoA + Acetoacetate <=> Succinate + Acetoacetyl-CoA (R00410, EC 2.8.3.5). Catalysed by 3-oxoacid CoA-transferase subunit A: CW731_09765; 3-oxoacid CoA-transferase subunit B: CW731_09760.
  Succinate <=> Fumarate. Quinone + Succinate <=> Hydroquinone + Fumarate (R02164, EC 1.3.5.1). Catalysed by succinate dehydrogenase flavoprotein subunit: sdhA (CW731_10465); succinate dehydrogenase iron-sulfur subunit: CW731_10460.
  Pyruvate => (S)-2-Acetolactate. (S)-2-Acetolactate + CO2 <=> 2 Pyruvate (R00226, EC 2.2.1.6). Catalysed by acetolactate synthase I/II/III large subunit: ilvB (CW731_09005); acetolactate synthase I/III small subunit: ilvN (CW731_09000).
  Crotonoyl-CoA => Butanoyl-CoA. Butanoyl-CoA + NAD+ <=> Crotonoyl-CoA + NADH + H+ (R01171, EC 1.3.1.44). Catalysed by enoyl-[acyl-carrier protein] reductase / trans-2-enoyl-CoA reductase (NAD+): CW731_05105.
  Crotonoyl-CoA <=> (S)-3-Hydroxybutanoyl-CoA. (S)-3-Hydroxybutanoyl-CoA <=> Crotonoyl-CoA + H2O (R03026, EC 4.2.1.150, 4.2.1.17). Catalysed by short-chain-enoyl-CoA hydratase: CW731_11735; 3-hydroxyacyl-CoA dehydrogenase / enoyl-CoA hydratase / 3-hydroxybutyryl-CoA epimerase: CW731_08390.
  (S)-3-Hydroxybutanoyl-CoA <=> Acetoacetyl-CoA. (S)-3-Hydroxybutanoyl-CoA + NAD+ <=> Acetoacetyl-CoA + NADH + H+ (R01975, EC 1.1.1.35). Catalysed by 3-hydroxyacyl-CoA dehydrogenase: CW731_04740; 3-hydroxyacyl-CoA dehydrogenase / enoyl-CoA hydratase / 3-hydroxybutyryl-CoA epimerase: CW731_08390; 3-hydroxyacyl-CoA dehydrogenase: CW731_07625.
  (S)-3-Hydroxybutanoyl-CoA <=> Acetoacetyl-CoA. (S)-3-Hydroxybutanoyl-CoA + NADP+ <=> Acetoacetyl-CoA + NADPH + H+ (R01976, EC 1.1.1.157). Catalysed by 3-hydroxybutyryl-CoA dehydrogenase: CW731_03780.
  (S)-3-Hydroxybutanoyl-CoA <=> (R)-3-Hydroxybutanoyl-CoA (R03276, EC 5.1.2.3). Catalysed by 3-hydroxyacyl-CoA dehydrogenase / enoyl-CoA hydratase / 3-hydroxybutyryl-CoA epimerase: CW731_08390.
